EhellemATCC50504 (maureencarey/paradigm): Energy Metabolism
Organism: an organism or community that the file does not name
5 reactions and 2 genes.
The model file names no subsystems; reactions are grouped by the subsystem or pathway that their identifiers have in BiGG, VMH, KEGG or MetaCyc, so a group may be only a fragment of its pathway.

- 3 ADP [cytoplasm] + 10 H+ [extracellular] + 3 Phosphate [cytoplasm] -> 3 ATP [cytoplasm] + 3 H2O [cytoplasm] + 7 H+ [cytoplasm]. ATP synthase (10 protons for three ATP), encoded by EHEL_101050-t26_1-p1.
- Ferredoxin (reduced form 4:2) + 3 H+ + NADH -> Ferredoxin (oxidized form 4:2) + 2 Hydrogen + NAD+ in the cytoplasm. Ferredoxin NADH linked hydrogenase, encoded by EHEL_051070-t26_1-p1.
- Ferredoxin (reduced form 4:2) + 2 H+ -> Ferredoxin (oxidized form 4:2) + Hydrogen in the cytoplasm. Official Name Ferredoxin hydrogenase, encoded by EHEL_051070-t26_1-p1.
- 2 Iron (Fe3+) [extracellular] + Ubiquinol [cytoplasm] -> 2 Fe2+ [extracellular] + 2 H+ [extracellular] + Ubiquinone [cytoplasm]. Quinon:iron(III) oxidoreductase, no gene assigned.
- 3 H+ [cytoplasm] + NADH [cytoplasm] + Ubiquinone [cytoplasm] -> 2 H+ [extracellular] + NAD+ [cytoplasm] + Ubiquinol [cytoplasm]. NADH dehydrogenase, no gene assigned.

Genes: EHEL_101050-t26_1-p1, EHEL_051070-t26_1-p1